One subsystem of AGORA2 Enterococcus faecalis 7330112 3, a genome-scale metabolic model of Enterococcus faecalis 7330112 3, version 2.01: 16 reactions and 8 genes.

1. (S)-2-methylbutanoyl-CoA:enzyme N6-(dihydrolipoyl)lysine S-(2-methylbutanoyl)transferase, EC 2.3.1.168
   2-methylbutanoyl-CoA(4-) + dihydrolipoamide <=> S-(2-Methylbutanoyl)-dihydrolipoamide + CoA  (cytosol)
   Genes: Q9S_RS10200

2. 3-methylbutanoyl-CoA:enzyme N6-(dihydrolipoyl)lysine, EC 2.3.1.168
   dihydrolipoamide + Isovaleryl-CoA <=> S-(2-Methylbutanoyl)-dihydrolipoamide + CoA  (cytosol)
   Genes: Q9S_RS10200

3. LPAMMBT2, EC 1.2.4.4
   2-Methyl-1-hydroxybutyl-TPP + lipoamide <=> S-(2-Methylbutanoyl)-dihydrolipoamide + Thiamine diphosphate  (cytosol)
   Genes: Q9S_RS10195 and Q9S_RS10190

4. Branched-chain alpha-keto acid dehydrogenase, E1 component, beta subunit (EC 1.2.4.4)
   3-methyl-2-oxobutanoate + H+ + Thiamine diphosphate => 2-Methyl-1-hydroxypropyl-TPP + CO2  (cytosol)
   Genes: Q9S_RS10195 and Q9S_RS10190

5. LPAMMPT, EC 1.2.4.4
   2-Methyl-1-hydroxypropyl-TPP + lipoamide <=> S-(2-Methylpropanoyl)-dihydrolipoamide + Thiamine diphosphate  (cytosol)
   Genes: Q9S_RS10195 and Q9S_RS10190

6. 2-methylpropanoyl-coa[c]:enzyme N6-(dihydrolipoyl)lysine, EC 2.3.1.168
   dihydrolipoamide + isobutyryl-CoA(4-) <=> S-(2-Methylpropanoyl)-dihydrolipoamide + CoA  (cytosol)
   Genes: Q9S_RS10200

7. 3 methyl 2 oxopentanoate decarboxylase, EC 1.2.4.4
   3-methyl-2-oxopentanoate + H+ + Thiamine diphosphate => 2-Methyl-1-hydroxybutyl-TPP + CO2  (cytosol)
   Genes: Q9S_RS10195 and Q9S_RS10190

8. 4-methyl-2-oxopentanoate decarboxylase, EC 1.2.4.4
   4-methyl-2-oxopentanoate + H+ + Thiamine diphosphate => 3-Methyl-1-hydroxybutyl-TPP + CO2  (cytosol)
   Genes: Q9S_RS10190 and Q9S_RS10195

9. LPAMMBT, EC 1.2.4.4
   3-Methyl-1-hydroxybutyl-TPP + lipoamide <=> S-(3-Methylbutanoyl)-dihydrolipoamide + Thiamine diphosphate  (cytosol)
   Genes: Q9S_RS10190 and Q9S_RS10195

10. pyruvatethiamin diphosphate acetaldehydetransferase, EC 2.2.1.6
   H+ + Pyruvate + Thiamine diphosphate => CO2 + Hydroxy ethyl Thiamin diphosphate  (cytosol)
   Genes: Q9S_RS12035 or (Q9S_RS11330 and Q9S_RS11335)

11. Lipoamide synthase, EC 1.2.4.1
   S-Acetyldihydrolipoamide + Thiamine diphosphate => Hydroxy ethyl Thiamin diphosphate + lipoamide  (cytosol)
   Genes: Q9S_RS11330 and Q9S_RS11335

12. Isoleucine Transaminase, EC 2.6.1.42
   2-Oxoglutarate + L-isoleucine <=> 3-methyl-2-oxopentanoate + L-glutamate  (cytosol)
   Genes: 1151199.3.1169_18.peg

13. Leucine Transaminase, EC 2.6.1.42, 2.6.1.6, 2.6.1.67
   2-Oxoglutarate + L-leucine <=> 4-methyl-2-oxopentanoate + L-glutamate  (cytosol)
   Genes: 1151199.3.1169_18.peg

14. Valine Transaminase, EC 2.6.1.42, 2.6.1.6
   2-Oxoglutarate + L-valine <=> 3-methyl-2-oxobutanoate + L-glutamate  (cytosol)
   Genes: 1151199.3.1169_18.peg

15. methylmalonate-semialdehyde dehydrogenase, EC 1.2.1.27
   2-methyl-3-oxopropanoate + CoA + NAD+ => CO2 + NADH + Propanoyl-CoA  (cytosol)
   Genes: Q9S_RS07500

16. methylmalonate-semialdehyde dehydrogenase (malonic semialdehyde), EC 1.2.1.27
   CoA + 3-oxopropanoate + NAD+ => Acetyl-CoA + CO2 + NADH  (cytosol)
   Genes: Q9S_RS07500

Genes: Q9S_RS10200, Q9S_RS10195, Q9S_RS10190, Q9S_RS12035, Q9S_RS11330, Q9S_RS11335, 1151199.3.1169_18.peg, Q9S_RS07500

Subsystem: Valine, leucine, and isoleucine metabolism